GCA_036503815.1 (dienerlab/2026_strain_course): incomplete reductive TCA cycle
Organism: an organism or community that the file does not name
14 reactions and 15 genes.

1. (S)-malate:NAD+ oxidoreductase, EC 1.1.1.37
   NAD + L-Malate <-> H+ + NADH + Oxaloacetate  (cytosol)
   Genes: AP027764_1_531

2. (S)-malate hydro-lyase (fumarate-forming), EC 4.2.1.2
   L-Malate <-> H2O + Fumarate  (cytosol)
   Genes: AP027764_1_2263 or AP027764_1_2264 or AP027764_1_3104 or AP027764_1_4128 or AP027764_1_4145 or AP027764_1_838

3. fumarate reductase, EC 1.3.5.1
   Fumarate + Menaquinol 8 -> Succinate + Menaquinone 8  (cytosol)
   Genes: (AP027764_1_1236 or AP027764_1_3113 or AP027764_1_4112 or AP027764_1_4113) and AP027764_1_4114 and AP027764_1_4115

4. Succinate:CoA ligase (ADP-forming), EC 6.2.1.5
   ATP + CoA + Succinate <-> Phosphate + ADP + Succinyl-CoA  (cytosol)
   Genes: AP027764_1_3108 and AP027764_1_3109

5. 2-oxoglutarate synthase, EC 1.2.7.3
   H+ + CO2 + Succinyl-CoA + 2 Reducedferredoxin <-> 2-Oxoglutarate + CoA + 2 Oxidizedferredoxin  (cytosol)

6. pyruvate ferredoxin oxidoreductase, EC 1.2.7.1
   H+ + CO2 + Acetyl-CoA + 2 Reducedferredoxin <-> Pyruvate + CoA + 2 Oxidizedferredoxin  (cytosol)

7. fumarate reductase complex (i.e. FRD, involved in anaerobic respiration, repressed in aerobic respiration), EC 1.3.5.1
   Succinate + Ubiquinone-8 -> Fumarate + Ubiquinol-8  (cytosol)
   Genes: (AP027764_1_1236 or AP027764_1_3113 or AP027764_1_4112 or AP027764_1_4113) and AP027764_1_4114 and AP027764_1_4115

8. fumarate reductase, EC 1.3.5.1
   Fumarate + 2-Demethylmenaquinol 8 -> Succinate + 2-Demethylmenaquinone 8  (cytosol)
   Genes: (AP027764_1_1236 or AP027764_1_3113 or AP027764_1_4112 or AP027764_1_4113) and AP027764_1_4114 and AP027764_1_4115

9. Succinic dehydrogenase, EC 1.3.5.1
   Succinate + Ubiquinone-6 -> Fumarate + Ubiquinol-6  (cytosol)
   Genes: (AP027764_1_1236 or AP027764_1_3113 or AP027764_1_4112 or AP027764_1_4113) and AP027764_1_4114 and AP027764_1_4115

10. fumarate reductase, EC 1.3.5.1
   Fumarate + Menaquinol6 -> Succinate + Menaquinone6  (cytosol)
   Genes: (AP027764_1_1236 or AP027764_1_3113 or AP027764_1_4112 or AP027764_1_4113) and AP027764_1_4114 and AP027764_1_4115

11. succinate dehydrogenase (menaquinol 7:0 proton), EC 1.3.5.1
   Fumarate [cytosol] + mql7 [extracellular space] <-> Succinate [cytosol] + Menaquinone 7 [extracellular space]
   Genes: (AP027764_1_1236 or AP027764_1_3113 or AP027764_1_4112 or AP027764_1_4113) and AP027764_1_4114 and AP027764_1_4115

12. succinate dehydrogenase (methylmenaquinol 7: 0proton), EC 1.3.5.1
   Fumarate [cytosol] + methymenaquinol 7 [extracellular space] -> Succinate [cytosol] + methylmenaquinone 7 [extracellular space]
   Genes: (AP027764_1_1236 or AP027764_1_3113 or AP027764_1_4112 or AP027764_1_4113) and AP027764_1_4114 and AP027764_1_4115

13. Itaconate:CoA ligase (ADP-forming), EC 6.2.1.5
   H+ + ATP + CoA + Itaconate <-> Phosphate + ADP + Itaconyl-CoA  (cytosol)
   Genes: AP027764_1_3108 and AP027764_1_3109

14. 3-(3,5-Diiodo-4-hydroxyphenyl)lactate:NAD+ oxidoreductase, EC 1.1.1.37
   NAD + 3-(3,5-Diiodo-4-hydroxyphenyl)lactate <-> H+ + NADH + 3,5-Diiodo-4-hydroxyphenylpyruvate  (cytosol)
   Genes: AP027764_1_531